One subsystem of model_Lplantarum_diamond_sampler (BioSystemsUM/merlinv4_paper), a genome-scale metabolic model of Lactiplantibacillus plantarum WCFS1: 127 reactions and 3 genes.

reaction | equation | compartment | EC | gene rule | PMID
Aldoifosfamide <=> Isophosphoramide mustard + Acrolein | Aldoifosfamide ⇌ Acrolein + Isophosphoramide mustard | inside | - | - | -
Aldophosphamide <=> Phosphoramide mustard + Acrolein | Aldophosphamide ⇌ Acrolein + Phosphoramide mustard | inside | - | - | -
2-Aminobut-2-enoate + H2O <=> 2-Oxobutanoate + Ammonia | H2O + 2-Aminobut-2-enoate ⇌ 2-Oxobutanoate + Ammonia | inside | - | - | -
2-Iminobutanoate + H2O <=> 2-Oxobutanoate + Ammonia | H2O + 2-Iminobutanoate ⇌ 2-Oxobutanoate + Ammonia | inside | 3.5.99.10, 4.3.1.19 | - | -
7-(Dihydroxymethyl)bacteriochlorophyllide c <=> Bacteriochlorophyllide e + H2O | 7-(Dihydroxymethyl)bacteriochlorophyllide c ⇌ H2O + Bacteriochlorophyllide e | inside | 1.17.98.2 | - | -
(9Z,15Z)-(13S)-12,13-Epoxyoctadeca-9,11,15-trienoic acid + H2O <=> 9-Hydroxy-12-oxo-10(E),15(Z)-octadecadienoic acid | H2O + (9Z,15Z)-(13S)-12,13-Epoxyoctadeca-9,11,15-trienoic acid ⇌ 9-Hydroxy-12-oxo-10(E),15(Z)-octadecadienoic acid | inside | - | - | -
6alpha-Hydroxygermacra-1(10),4,11(13)-trien-12-oate <=> Costunolide + H2O | 6alpha-Hydroxygermacra-1(10),4,11(13)-trien-12-oate ⇌ H2O + Costunolide | inside | 1.14.14.150 | - | -
5-Oxo-1,2-campholide <=> [(1R)-2,2,3-Trimethyl-5-oxocyclopent-3-enyl]acetate | 5-Oxo-1,2-campholide ⇌ [(1R)-2,2,3-Trimethyl-5-oxocyclopent-3-enyl]acetate | inside | - | - | -
Abieta-7,13-dien-18,18-diol <=> Abietal + H2O | Abieta-7,13-dien-18,18-diol ⇌ H2O + Abietal | inside | 1.14.14.145 | - | -
Tetrangomycin <=> Tetrangulol + H2O | Tetrangomycin ⇌ H2O + Tetrangulol | inside | - | - | -
6alpha,8beta-Dihydroxygermacra-1(10),4,11(13)-trien-12-oate <=> Eupatolide + H2O | 6alpha,8beta-Dihydroxygermacra-1(10),4,11(13)-trien-12-oate ⇌ H2O + Eupatolide | inside | 1.14.14.169 | - | -
2,4,5-Trichloro-2,5-cyclohexadiene-1-ol <=> 2,5-Dichlorophenol + Hydrochloric acid | 2,4,5-Trichloro-2,5-cyclohexadiene-1-ol ⇌ 2,5-Dichlorophenol + Hydrochloric acid | inside | - | - | -
2,4-Dichloro-2,5-dihydro-5-oxofuran-2-acetate <=> cis-2-Chloro-4-carboxymethylenebut-2-en-1,4-olide + Hydrochloric acid | 2,4-Dichloro-2,5-dihydro-5-oxofuran-2-acetate ⇌ cis-2-Chloro-4-carboxymethylenebut-2-en-1,4-olide + Hydrochloric acid | inside | - | - | -
2-Chloro-2,5-dihydro-5-oxofuran-2-acetate <=> cis-4-Carboxymethylenebut-2-en-4-olide + Hydrochloric acid | 2-Chloro-2,5-dihydro-5-oxofuran-2-acetate ⇌ cis-4-Carboxymethylenebut-2-en-4-olide + Hydrochloric acid | inside | - | - | -
1,2,4-Trichlorobenzene + Hydrochloric acid <=> 1,3,4,6-Tetrachloro-1,4-cyclohexadiene | Hydrochloric acid + 1,2,4-Trichlorobenzene ⇌ 1,3,4,6-Tetrachloro-1,4-cyclohexadiene | inside | - | - | -
5-(N-Methyl-4,5-dihydro-1H-pyrrol-2-yl)pyridin-2-ol + H2O <=> 6-Hydroxypseudooxynicotine | H2O + 5-(N-Methyl-4,5-dihydro-1H-pyrrol-2-yl)pyridin-2-ol ⇌ 6-Hydroxypseudooxynicotine | inside | 1.5.3.5, 1.5.3.6 | - | -
Ammonia + HCO3- <=> Carbamate + H2O | Ammonia + HCO3- ⇌ H2O + Carbamate | inside | 2.7.2.2 | - | -
Carbamate <=> Ammonia + CO2 | Carbamate ⇌ Ammonia + CO2 | inside | 4.2.1.104, 3.5.1.110 | - | -
Deacetylisoipecoside <=> Demethylisoalangiside | Deacetylisoipecoside ⇌ Demethylisoalangiside | inside | - | - | -
6-Hydroxyprotopine <=> Dihydrosanguinarine + 2 H2O | 6-Hydroxyprotopine ⇌ 2 H2O + Dihydrosanguinarine | inside | - | - | -
8alpha-Hydroxygermacra-1(10),4,11(13)-trien-12-oate <=> 8-epi-Inunolide + H2O | 8alpha-Hydroxygermacra-1(10),4,11(13)-trien-12-oate ⇌ 8-epi-Inunolide + H2O | inside | 1.14.14.170 | - | -
4-Carboxy-2-hydroxy-6-methoxy-6-oxohexa-2,4-dienoate <=> 2-Pyrone-4,6-dicarboxylate + Methanol | 4-Carboxy-2-hydroxy-6-methoxy-6-oxohexa-2,4-dienoate ⇌ 2-Pyrone-4,6-dicarboxylate + Methanol | inside | - | - | -
2,4-Dihydroxycinnamoyl-CoA <=> Umbelliferone + CoA | 2,4-Dihydroxycinnamoyl-CoA ⇌ Umbelliferone + CoA | inside | - | - | -
Dehydroalanine <=> 2-Iminopropanoate | Dehydroalanine ⇌ 2-Iminopropanoate | inside | 4.3.1.17 | lp_0505 or lp_0506 | -
2-Iminopropanoate + H2O <=> Pyruvate + Ammonia | H2O + 2-Iminopropanoate ⇌ Ammonia + Pyruvate | inside | 3.5.99.10, 4.3.1.17 | lp_0506 or lp_0505 | -
Dehydroalanine + H2O <=> Pyruvate + Ammonia | H2O + Dehydroalanine ⇌ Ammonia + Pyruvate | inside | - | - | -
(S)-2,3,4,5-Tetrahydropyridine-2-carboxylate + H2O <=> L-2-Aminoadipate 6-semialdehyde | H2O + (S)-2,3,4,5-Tetrahydropyridine-2-carboxylate ⇌ L-2-Aminoadipate 6-semialdehyde | inside | 1.2.1.31, 1.4.1.18 | - | -
(2R,3R)-3-Methylglutamyl-5-semialdehyde-N6-lysine <=> L-Pyrrolysine + H2O | (2R,3R)-3-Methylglutamyl-5-semialdehyde-N6-lysine ⇌ H2O + L-Pyrrolysine | inside | - | - | -
(1R,2S)-Naphthalene 1,2-oxide <=> 1-Naphthol | (1R,2S)-Naphthalene 1,2-oxide ⇌ 1-Naphthol | inside | - | - | -
(1S,2R)-Naphthalene 1,2-oxide <=> 1-Naphthol | (1S,2R)-Naphthalene 1,2-oxide ⇌ 1-Naphthol | inside | - | - | -
5-Hydroxyisourate + H+ + H2O <=> (R)(-)-Allantoin + CO2 | H2O + H+ + 5-Hydroxyisourate ⇌ (R)(-)-Allantoin + CO2 | inside | - | - | -
(E)-Phenylacetaldoxime <=> (Z)-Phenylacetaldehyde oxime | (E)-Phenylacetaldoxime ⇌ (Z)-Phenylacetaldehyde oxime | inside | 1.14.14.44 | - | -
Dopamine quinone <=> 2-Descarboxy-cyclo-dopa | Dopamine quinone ⇌ 2-Descarboxy-cyclo-dopa | inside | - | - | -
2-Descarboxy-cyclo-dopa + Betalamic acid <=> 2-Descarboxy-betanidin + H2O | Betalamic acid + 2-Descarboxy-cyclo-dopa ⇌ H2O + 2-Descarboxy-betanidin | inside | - | - | -
C-13(2)-Carboxypyropheophorbide a <=> Pyropheophorbide a + CO2 | C-13(2)-Carboxypyropheophorbide a ⇌ Pyropheophorbide a + CO2 | inside | 3.1.1.82 | - | -
(1R,6R)-1,4,5,5a,6,9-Hexahydrophenazine-1,6-dicarboxylate + Oxygen <=> (1R,10aS)-1,4,10,10a-Tetrahydrophenazine-1-carboxylate + Hydrogen peroxide + CO2 | Oxygen + (1R,6R)-1,4,5,5a,6,9-Hexahydrophenazine-1,6-dicarboxylate ⇌ (1R,10aS)-1,4,10,10a-Tetrahydrophenazine-1-carboxylate + Hydrogen peroxide + CO2 | inside | - | - | -
(1R,10aS)-1,4,10,10a-Tetrahydrophenazine-1-carboxylate <=> (1R)-1,4,5,10-Tetrahydrophenazine-1-carboxylate | (1R,10aS)-1,4,10,10a-Tetrahydrophenazine-1-carboxylate ⇌ (1R)-1,4,5,10-Tetrahydrophenazine-1-carboxylate | inside | - | - | -
(1R)-1,4,5,10-Tetrahydrophenazine-1-carboxylate + Oxygen <=> 5,10-Dihydrophenazine + Hydrogen peroxide + CO2 | Oxygen + (1R)-1,4,5,10-Tetrahydrophenazine-1-carboxylate ⇌ 5,10-Dihydrophenazine + Hydrogen peroxide + CO2 | inside | - | - | -
5,10-Dihydrophenazine + Oxygen <=> Phenazine + Hydrogen peroxide | Oxygen + 5,10-Dihydrophenazine ⇌ Phenazine + Hydrogen peroxide | inside | - | - | -
2-Aminomalonate semialdehyde <=> Aminoacetaldehyde + CO2 | 2-Aminomalonate semialdehyde ⇌ Aminoacetaldehyde + CO2 | inside | 1.1.1.276, 1.1.1.387 | - | -
(E)-2-Methylpropanal oxime <=> (Z)-2-Methylpropanal oxime | (E)-2-Methylpropanal oxime ⇌ (Z)-2-Methylpropanal oxime | inside | 1.14.14.41 | - | -
Deacetylipecoside <=> Demethylalangiside | Deacetylipecoside ⇌ Demethylalangiside | inside | - | - | -
5-Hydroxyisourate + H+ + H2O <=> (S)-Allantoin + CO2 | H2O + H+ + 5-Hydroxyisourate ⇌ (S)-Allantoin + CO2 | inside | - | - | -
Strictosidine aglycone <=> Dialdehyde | Strictosidine aglycone ⇌ Dialdehyde | inside | - | - | -
Dialdehyde + H+ <=> 4,21-Dehydrocorynantheine aldehyde + H2O | H+ + Dialdehyde ⇌ H2O + 4,21-Dehydrocorynantheine aldehyde | inside | - | - | -
4,21-Dehydrocorynantheine aldehyde <=> 4,21-Dehydrogeissoschizine | 4,21-Dehydrocorynantheine aldehyde ⇌ 4,21-Dehydrogeissoschizine | inside | - | - | -
4,21-Dehydrogeissoschizine <=> Cathenamine | 4,21-Dehydrogeissoschizine ⇌ Cathenamine | inside | - | - | -
1,6,6-Trimethyl-2,7-dioxabicyclo[3.2.2]nonan-3-one <=> 4,5-Dihydro-5,5-dimethyl-4-(3-oxobutyl)furan-2(3H)-one | 1,6,6-Trimethyl-2,7-dioxabicyclo[3.2.2]nonan-3-one ⇌ 4,5-Dihydro-5,5-dimethyl-4-(3-oxobutyl)furan-2(3H)-one | inside | - | - | -
1-(Methylnitrosoamino)-4-(3-pyridinyl)-1,4-butanediol <=> 5-(3-Pyridyl)-2-hydroxytetrahydrofuran + N-Nitrosomethanamine | 1-(Methylnitrosoamino)-4-(3-pyridinyl)-1,4-butanediol ⇌ N-Nitrosomethanamine + 5-(3-Pyridyl)-2-hydroxytetrahydrofuran | inside | - | - | -
4-Hydroxy-4-(methylnitrosoamino)-1-(3-pyridinyl)-1-butanone <=> 4-Oxo-1-(3-pyridyl)-1-butanone + N-Nitrosomethanamine | 4-Hydroxy-4-(methylnitrosoamino)-1-(3-pyridinyl)-1-butanone ⇌ N-Nitrosomethanamine + 4-Oxo-1-(3-pyridyl)-1-butanone | inside | - | - | -
2-Amino-3-oxo-4-phosphonooxybutyrate <=> 3-Amino-2-oxopropyl phosphate + CO2 | 2-Amino-3-oxo-4-phosphonooxybutyrate ⇌ 3-Amino-2-oxopropyl phosphate + CO2 | inside | 1.1.1.262 | - | -
(4R)-7-Hydroxy-4-isopropenyl-7-methyl-2-oxo-oxepanone <=> (3R)-3-Isopropenyl-6-oxoheptanoate | (4R)-7-Hydroxy-4-isopropenyl-7-methyl-2-oxo-oxepanone ⇌ (3R)-3-Isopropenyl-6-oxoheptanoate | inside | 1.14.13.105 | - | -
(Z)-3-Ureidoacrylate peracid + NADH + H+ <=> Ureidoacrylate + NAD+ + H2O | H+ + NADH + (Z)-3-Ureidoacrylate peracid ⇌ H2O + NAD+ + Ureidoacrylate | inside | - | - | -
Chanoclavine-I aldehyde + H+ <=> 6,8-Dimethyl-6,7,8,9-tetradehydroergoline + H2O | H+ + Chanoclavine-I aldehyde ⇌ H2O + 6,8-Dimethyl-6,7,8,9-tetradehydroergoline | inside | - | - | -
Aurachin B + H2O <=> 3,4-Dihydroxy-2-methy-4-[(2E,6E)-farnesyl]-3,4-dihydroquinoline 1-oxide | H2O + Aurachin B ⇌ 3,4-Dihydroxy-2-methy-4-[(2E,6E)-farnesyl]-3,4-dihydroquinoline 1-oxide | inside | 1.1.1.394 | - | -
L-Hydroxyarginine <=> Guanidine + (S)-1-Pyrroline-5-carboxylate + H2O | L-Hydroxyarginine ⇌ H2O + Guanidine + (S)-1-Pyrroline-5-carboxylate | inside | 1.14.20.7 | - | -
7-O-Acetylsalutaridinol <=> Thebaine + Acetate | 7-O-Acetylsalutaridinol ⇌ Acetate + Thebaine | inside | 4.2.99.24 | - | -
2-Aminobut-2-enoate <=> 2-Iminobutanoate | 2-Aminobut-2-enoate ⇌ 2-Iminobutanoate | inside | 4.3.1.19 | - | -
Aminoacetone + CO2 <=> L-2-Amino-3-oxobutanoic acid | Aminoacetone + CO2 ⇌ L-2-Amino-3-oxobutanoic acid | inside | 1.1.1.381 | - | -
(4S)-7-Hydroxy-4-isopropenyl-7-methyl-2-oxo-oxepanone <=> (3S)-3-Isopropenyl-6-oxoheptanoate | (4S)-7-Hydroxy-4-isopropenyl-7-methyl-2-oxo-oxepanone ⇌ (3S)-3-Isopropenyl-6-oxoheptanoate | inside | 1.14.13.105 | - | -
(5aS)-5,5a-Dihydrophenazine-1,6-dicarboxylate <=> 5,10-Dihydrophenazine-1,6-dicarboxylate | (5aS)-5,5a-Dihydrophenazine-1,6-dicarboxylate ⇌ 5,10-Dihydrophenazine-1,6-dicarboxylate | inside | - | - | -
5,10-Dihydrophenazine-1,6-dicarboxylate + Oxygen <=> Phenazine-1,6-dicarboxylic acid + Hydrogen peroxide | Oxygen + 5,10-Dihydrophenazine-1,6-dicarboxylate ⇌ Phenazine-1,6-dicarboxylic acid + Hydrogen peroxide | inside | - | - | -
5-Formyl-2-furoate + H2O <=> 5-(Dihydroxymethyl)furan-2-carboxylate | H2O + 5-Formyl-2-furoate ⇌ 5-(Dihydroxymethyl)furan-2-carboxylate | inside | 1.1.3.47 | - | -
2,5-Diaminopyrimidine nucleoside triphosphate <=> 2,5-Diamino-6-(5'-triphosphoryl-3',4'-trihydroxy-2'-oxopentyl)-amino-4-oxopyrimidine | 2,5-Diaminopyrimidine nucleoside triphosphate ⇌ 2,5-Diamino-6-(5'-triphosphoryl-3',4'-trihydroxy-2'-oxopentyl)-amino-4-oxopyrimidine | inside | 3.5.4.16 | lp_3297 | -
7,8-Dihydroneopterin 3'-triphosphate + H2O <=> 2,5-Diamino-6-(5'-triphosphoryl-3',4'-trihydroxy-2'-oxopentyl)-amino-4-oxopyrimidine | H2O + 7,8-Dihydroneopterin 3'-triphosphate ⇌ 2,5-Diamino-6-(5'-triphosphoryl-3',4'-trihydroxy-2'-oxopentyl)-amino-4-oxopyrimidine | inside | 3.5.4.16 | lp_3297 | -
S-Sulfinatoglutathione + H2O <=> Glutathione + Sulfite | H2O + S-Sulfinatoglutathione ⇌ Sulfite + Glutathione | inside | 1.13.11.18 | - | -
Selenodiglutathione + Glutathione <=> Glutathioselenol + Glutathione disulfide | Selenodiglutathione + Glutathione ⇌ Glutathione disulfide + Glutathioselenol | inside | - | - | -
Selenite + 4 Glutathione + 2 H+ <=> Selenodiglutathione + Glutathione disulfide + 3 H2O | 2 H+ + Selenite + 4 Glutathione ⇌ Glutathione disulfide + 3 H2O + Selenodiglutathione | inside | - | - | -
Indole-3-acetaldoxime N-oxide + Glutathione <=> S-[(E)-N-Hydroxy(indol-3-yl)acetimidoyl]-L-glutathione + H2O | Indole-3-acetaldoxime N-oxide + Glutathione ⇌ H2O + S-[(E)-N-Hydroxy(indol-3-yl)acetimidoyl]-L-glutathione | inside | 1.14.14.45 | - | -
Glutathione + Formaldehyde <=> S-(Hydroxymethyl)glutathione | Formaldehyde + Glutathione ⇌ S-(Hydroxymethyl)glutathione | inside | 4.4.1.22 | - | -
1-aci-Nitro-2-phenylethane + Glutathione <=> S-[(Z)-N-Hydroxy(phenyl)acetimidoyl]-L-glutathione + H2O | 1-aci-Nitro-2-phenylethane + Glutathione ⇌ H2O + S-[(Z)-N-Hydroxy(phenyl)acetimidoyl]-L-glutathione | inside | 1.14.14.45 | - | -
Furan-2,5-dicarbaldehyde + H2O <=> 5-(Dihydroxymethyl)furan-2-carbaldehyde | H2O + Furan-2,5-dicarbaldehyde ⇌ 5-(Dihydroxymethyl)furan-2-carbaldehyde | inside | 1.1.3.47 | - | -
4-Aminobutyraldehyde <=> 1-Pyrroline + H2O | 4-Aminobutyraldehyde ⇌ H2O + 1-Pyrroline | inside | 2.6.1.82 | - | -
(10aS)-10,10a-Dihydrophenazine-1-carboxylate <=> 5,10-Dihydrophenazine-1-carboxylate | (10aS)-10,10a-Dihydrophenazine-1-carboxylate ⇌ 5,10-Dihydrophenazine-1-carboxylate | inside | - | - | -
5,10-Dihydrophenazine-1-carboxylate + Oxygen <=> Phenazine-1-carboxylate + Hydrogen peroxide | Oxygen + 5,10-Dihydrophenazine-1-carboxylate ⇌ Phenazine-1-carboxylate + Hydrogen peroxide | inside | - | - | -
2 Monodehydroascorbate <=> Dehydroascorbate + Ascorbate | 2 Monodehydroascorbate ⇌ Ascorbate + Dehydroascorbate | inside | 1.11.1.11 | - | -
Ascorbate <=> L-xylo-Hexulonolactone | Ascorbate ⇌ L-xylo-Hexulonolactone | inside | 1.1.3.8 | - | -
Ascorbate + 2 Ferricytochrome c <=> Dehydroascorbate + 2 Ferrocytochrome c + 2 H+ | 2 Ferricytochrome c + Ascorbate ⇌ 2 H+ + 2 Ferrocytochrome c + Dehydroascorbate | inside | 1.3.2.3 | - | -
Nitroxyl + 2 Ferrocytochrome c + Oxygen + H+ <=> Nitrite + 2 Ferricytochrome c + H2O | Oxygen + H+ + 2 Ferrocytochrome c + Nitroxyl ⇌ H2O + 2 Ferricytochrome c + Nitrite | inside | 1.7.3.6 | - | -
Trypanothione + Dehydroascorbate <=> Trypanothione disulfide + Ascorbate | Trypanothione + Dehydroascorbate ⇌ Trypanothione disulfide + Ascorbate | inside | - | - | -
Trypanothione + Tryparedoxin disulfide <=> Trypanothione disulfide + Tryparedoxin | Trypanothione + Tryparedoxin disulfide ⇌ Trypanothione disulfide + Tryparedoxin | inside | - | - | -
L-Dopachrome + 3,4-Dihydroxy-L-phenylalanine <=> 2-Carboxy-2,3-dihydro-5,6-dihydroxyindole + Dopaquinone | L-Dopachrome + 3,4-Dihydroxy-L-phenylalanine ⇌ 2-Carboxy-2,3-dihydro-5,6-dihydroxyindole + Dopaquinone | inside | - | - | -
Dopaquinone <=> 2-Carboxy-2,3-dihydro-5,6-dihydroxyindole | Dopaquinone ⇌ 2-Carboxy-2,3-dihydro-5,6-dihydroxyindole | inside | - | - | -
2-Carboxy-2,3-dihydro-5,6-dihydroxyindole + Betalamic acid <=> Betanidin + H2O | 2-Carboxy-2,3-dihydro-5,6-dihydroxyindole + Betalamic acid ⇌ H2O + Betanidin | inside | - | - | -
Dopaxanthin quinone <=> Betanidin | Dopaxanthin quinone ⇌ Betanidin | inside | - | - | -
Liquiritigenin + [Reduced NADPH---hemoprotein reductase] + Oxygen <=> Licodione + [Oxidized NADPH---hemoprotein reductase] + H2O | Oxygen + Liquiritigenin + [Reduced NADPH---hemoprotein reductase] ⇌ H2O + [Oxidized NADPH---hemoprotein reductase] + Licodione | inside | 1.14.14.162 | - | -
N-Methylmyosmine + H2O <=> Pseudooxynicotine | H2O + N-Methylmyosmine ⇌ Pseudooxynicotine | inside | - | - | -
6-Hydroxyhexan-6-olide <=> Adipate semialdehyde | 6-Hydroxyhexan-6-olide ⇌ Adipate semialdehyde | inside | - | - | -
Iminoarginine + H2O <=> 5-Guanidino-2-oxopentanoate + Ammonia | H2O + Iminoarginine ⇌ Ammonia + 5-Guanidino-2-oxopentanoate | inside | 1.4.99.6 | - | -
4-[(Hydroxymethyl)nitrosoamino]-1-(3-pyridinyl)-1-butanone <=> 4-(Nitrosoamino)-1-(3-pyridinyl)-1-butanone + Formaldehyde | 4-[(Hydroxymethyl)nitrosoamino]-1-(3-pyridinyl)-1-butanone ⇌ Formaldehyde + 4-(Nitrosoamino)-1-(3-pyridinyl)-1-butanone | inside | - | - | -
alpha-[3-[(Hydroxymethyl)nitrosoamino]propyl]-3-pyridinemethanol <=> alpha-[3-(Nitrosoamino)propyl]-3-pyridinemethanol + Formaldehyde | alpha-[3-[(Hydroxymethyl)nitrosoamino]propyl]-3-pyridinemethanol ⇌ alpha-[3-(Nitrosoamino)propyl]-3-pyridinemethanol + Formaldehyde | inside | - | - | -
Formaldehyde + Mycothiol <=> S-(Hydroxymethyl)mycothiol | Formaldehyde + Mycothiol ⇌ S-(Hydroxymethyl)mycothiol | inside | - | - | -
Hydroxymethylbilane <=> Uroporphyrinogen I + H2O | Hydroxymethylbilane ⇌ H2O + Uroporphyrinogen I | inside | - | - | -
(13S,14R)-1,8-Dihydroxy-13-O-acetyl-N-methylcanadine <=> 4'-O-Desmethyl-3-O-acetylpapaveroxine + H+ | (13S,14R)-1,8-Dihydroxy-13-O-acetyl-N-methylcanadine ⇌ H+ + 4'-O-Desmethyl-3-O-acetylpapaveroxine | inside | - | - | -
Dihydrochanoclavine-I aldehyde + H+ <=> 6,8-Dimethyl-6,7-didehydroergoline + H2O | H+ + Dihydrochanoclavine-I aldehyde ⇌ H2O + 6,8-Dimethyl-6,7-didehydroergoline | inside | - | - | -
L-Dopachrome <=> 5,6-Dihydroxyindole + CO2 | L-Dopachrome ⇌ 5,6-Dihydroxyindole + CO2 | inside | - | - | -
Fumiquinazoline C <=> Fumiquinazoline D | Fumiquinazoline C ⇌ Fumiquinazoline D | inside | - | - | -
Bathorhodopsin <=> Lumirhodopsin | Bathorhodopsin ⇌ Lumirhodopsin | inside | - | - | -
Lumirhodopsin <=> Metarhodopsin | Lumirhodopsin ⇌ Metarhodopsin | inside | - | - | -
6-Hydroxyferuloyl-CoA <=> Scopoletin + CoA | 6-Hydroxyferuloyl-CoA ⇌ Scopoletin + CoA | inside | - | - | -
2,6-Dihydroxypseudooxynicotine <=> 2,6-Dihydroxy-N-methylmyosmine + H2O | 2,6-Dihydroxypseudooxynicotine ⇌ H2O + 2,6-Dihydroxy-N-methylmyosmine | inside | - | - | -
Trichloroethanol <=> Chloral | Trichloroethanol ⇌ Chloral | inside | - | - | -
dTDP-2,6-dideoxy-D-glycero-hex-2-enos-4-ulose <=> dTDP-3,4-dioxo-2,6-dideoxy-D-glucose | dTDP-2,6-dideoxy-D-glycero-hex-2-enos-4-ulose ⇌ dTDP-3,4-dioxo-2,6-dideoxy-D-glucose | inside | 4.2.1.159 | - | -
[Sulfur-carrier protein]-Gly-NH-CH2-C(O)-S-L-cysteine <=> [Sulfur-carrier protein]-Gly-Gly-L-Cys | [Sulfur-carrier protein]-Gly-NH-CH2-C(O)-S-L-cysteine ⇌ [Sulfur-carrier protein]-Gly-Gly-L-Cys | inside | 3.13.1.6 | - | -
4-Methyl-2-oxopentanoate + CO2 <=> (2S)-2-Isopropyl-3-oxosuccinate | 4-Methyl-2-oxopentanoate + CO2 ⇌ (2S)-2-Isopropyl-3-oxosuccinate | inside | 1.1.1.85 | - | -
9alpha-Hydroxyandrosta-1,4-diene-3,17-dione <=> 3-Hydroxy-9,10-secoandrosta-1,3,5(10)-triene-9,17-dione | 9alpha-Hydroxyandrosta-1,4-diene-3,17-dione ⇌ 3-Hydroxy-9,10-secoandrosta-1,3,5(10)-triene-9,17-dione | inside | - | - | -
3alpha-Hydroxy-3,5-dihydromonacolin L acid <=> Monacolin L acid + H2O | 3alpha-Hydroxy-3,5-dihydromonacolin L acid ⇌ H2O + Monacolin L acid | inside | 1.14.14.124 | - | -
2 2,3,6-Trihydroxypyridine + 2 Oxygen <=> Blue pigment + 2 Hydrogen peroxide | 2 Oxygen + 2 2,3,6-Trihydroxypyridine ⇌ Blue pigment + 2 Hydrogen peroxide | inside | - | - | -
FMN-N5-oxide + NADH <=> FMN + H2O + NAD+ + H+ | FMN-N5-oxide + NADH ⇌ H2O + H+ + NAD+ + FMN | inside | 1.14.14.22, 1.14.99.46 | - | -
(1R,2S)-Naphthalene 1,2-oxide <=> 2-Naphthol | (1R,2S)-Naphthalene 1,2-oxide ⇌ 2-Naphthol | inside | - | - | -
(1S,2R)-Naphthalene 1,2-oxide <=> 2-Naphthol | (1S,2R)-Naphthalene 1,2-oxide ⇌ 2-Naphthol | inside | - | - | -
Papaveroxine <=> Narcotine hemiacetal | Papaveroxine ⇌ Narcotine hemiacetal | inside | - | - | -
Epoxypheophorbide a + H2O <=> Red chlorophyll catabolite | Epoxypheophorbide a + H2O ⇌ Red chlorophyll catabolite | inside | 1.14.15.17 | - | -
4'-O-Desmethylpapaveroxine <=> Narcotoline hemiacetal | 4'-O-Desmethylpapaveroxine ⇌ Narcotoline hemiacetal | inside | - | - | -
2-Succinylbenzoyl-CoA <=> Spirodilactone + CoA | 2-Succinylbenzoyl-CoA ⇌ Spirodilactone + CoA | inside | - | - | -
16-Epivellosimine <=> Vellosimine | 16-Epivellosimine ⇌ Vellosimine | inside | - | - | -
1-Carboxybiuret <=> Biuret + CO2 | 1-Carboxybiuret ⇌ CO2 + Biuret | inside | - | - | -
4,5-seco-Dopa <=> Betalamic acid + H2O | 4,5-seco-Dopa ⇌ H2O + Betalamic acid | inside | - | - | -
3-Methoxytyramine + Betalamic acid <=> 3-Methoxytyramine-betaxanthin + H2O | 3-Methoxytyramine + Betalamic acid ⇌ H2O + 3-Methoxytyramine-betaxanthin | inside | - | - | -
cyclo-Dopa-glucuronylglucoside + Betalamic acid <=> Amaranthin + H2O | cyclo-Dopa-glucuronylglucoside + Betalamic acid ⇌ H2O + Amaranthin | inside | - | - | -
3,4-Dihydroxy-L-phenylalanine + Betalamic acid <=> Dopaxanthin + H2O | Betalamic acid + 3,4-Dihydroxy-L-phenylalanine ⇌ H2O + Dopaxanthin | inside | - | - | -
Dopamine + Betalamic acid <=> Miraxanthin-V + H2O | Dopamine + Betalamic acid ⇌ H2O + Miraxanthin-V | inside | - | - | -
cyclo-Dopa 5-O-glucoside + Betalamic acid <=> Betanin + H2O | cyclo-Dopa 5-O-glucoside + Betalamic acid ⇌ H2O + Betanin | inside | - | - | -
L-Tyrosine + Betalamic acid <=> Portulacaxanthin II + H2O | L-Tyrosine + Betalamic acid ⇌ H2O + Portulacaxanthin II | inside | - | - | -
(E)-2-Methylbutanal oxime <=> (Z)-2-Methylbutanal oxime | (E)-2-Methylbutanal oxime ⇌ (Z)-2-Methylbutanal oxime | inside | 1.14.14.41 | - | -
4 4-Hydroxylamino-2,6-dinitrotoluene + Oxygen <=> 2 2,2',6,6'-Tetranitro-4,4'-azoxytoluene + 4 H2O | Oxygen + 4 4-Hydroxylamino-2,6-dinitrotoluene ⇌ 4 H2O + 2 2,2',6,6'-Tetranitro-4,4'-azoxytoluene | inside | - | - | -
Iminoglycine + H2O <=> Glyoxylate + Ammonia | H2O + Iminoglycine ⇌ Glyoxylate + Ammonia | inside | 1.4.3.19 | - | -

Subsystem: Spontaneous